Results_151015_negative_control_0.25_iMM904_NADcorrected_1127_FTHFLm (tlawrence3/Tasmanian-Devil): Sterol Biosynthesis
Organism: Saccharomyces cerevisiae S288C
4 reactions and 5 genes.
The model file names no subsystems; reactions are grouped by the subsystem or pathway that their identifiers have in BiGG, VMH, KEGG or MetaCyc, so a group may be only a fragment of its pathway.

- Coenzyme_A + R Mevalonate + 2 NADP+ ⇌ 2 H + Hydroxymethylglutaryl_CoA + 2 Nicotinamide adenine dinucleotide phosphate reduced in the cytosol. Hydroxymethylglutaryl CoA reductase (EC 1.1.1.34), encoded by HMG2 [YLR450W] or HMG1 [YML075C].
- ATP + R Mevalonate → R 5 Phosphomevalonate + ADP + H in the cytosol. Mevalonate kinase  atp (EC 2.7.1.36), encoded by ERG12 [YMR208W].
- R 5 Phosphomevalonate + ATP → R 5 Diphosphomevalonate + ADP in the cytosol. Phosphomevalonate kinase (EC 2.7.4.2), encoded by ERG8 [YMR220W].
- R 5 Diphosphomevalonate + ATP → ADP + CO2 + Isopentenyl_diphosphate + Phosphate in the cytosol. Diphosphomevalonate decarboxylase (EC 4.1.1.33), encoded by MVD1 [YNR043W].

Genes: MVD1, HMG2, HMG1, ERG12, ERG8